One subsystem of Nostoc-punctiforme (paromita98/RECONSTRUCTION-OF-GENOME-SCALE-METABOLIC-MODEL), a genome-scale metabolic model of Nostoc punctiforme: 3 reactions.

1. N-Acetylneuraminate pyruvate-lyase (N-acetyl-D-mannosamine-forming), EC 4.1.3.3
   Neu5Ac <-> Pyruvate + N-Acetyl-D-mannosamine  (cytosol)

2. N-Acetylneuraminate pyruvate-lyase (N-acetyl-D-mannosamine-forming), EC 4.1.3.3
   5-acetamido-3,5-dideoxy-D-glycero-alpha-D-galacto-non-2-ulopyranosonate <-> Pyruvate + N-Acetyl-D-mannosamine  (cytosol)

3. N-Acetylneuraminate pyruvate-lyase (N-acetyl-D-mannosamine-forming), EC 4.1.3.3
   5-acetamido-3,5-dideoxy-D-glycero-beta-D-galacto-non-2-ulopyranosonate <-> Pyruvate + N-Acetyl-D-mannosamine  (cytosol)

Subsystem: N-acetylneuraminate and N-acetylmannosamine degradation I